Path2Models BMID000000141805: Riboflavin metabolism
Organism: Streptococcus agalactiae serotype V (strain ATCC BAA-611 / 2603 V/R)
11 reactions and 11 genes.
The model assigns no subsystems; reactions are grouped by the KEGG pathway of their KEGG reaction, so a group may be only a fragment of its pathway. Arrows are two-way because the pipeline did not curate directions.

reaction | equation | compartment | EC | gene rule | PMID
MNXR55426_i: ATP:FMN adenylyltransferase | H(+) + ATP + flavin mononucleotide <-> diphosphate(3-) + FAD | intracellular | 2.7.7.2 | SAG0997 or MetaCyc_GHVY_1088_MONOMER | -
MNXR2835_i: GTP 7,8-8,9-dihydrolase (diphosphate-forming) | 3 H2O + GTP <-> 2 H(+) + diphosphate(3-) + formate + 2,5-diamino-4-hydroxy-6-(5-phosphonatoribosylamino)pyrimidine(3-) | intracellular | 3.5.4.25 | SAG0748 or MetaCyc_GHVY_839_MONOMER | -
MNXR1583_i: 2,5-Diamino-6-hydroxy-4-(5-phosphoribosylamino)-pyrimidine 2-aminohydrolase | H(+) + H2O + 2,5-diamino-4-hydroxy-6-(5-phosphonatoribosylamino)pyrimidine(3-) <-> NH4(+) + 5-amino-6-(5-phospho-D-ribosylamino)uracil | intracellular | 3.5.4.26 | SAG0746 or MetaCyc_GHVY_837_MONOMER | -
MNXR745_i: 5-amino-6-(5-phosphoribitylamino)uracil:NADP+ 1'-oxidoreductase | H(+) + 5-amino-6-(5-phospho-D-ribosylamino)uracil + NADPH <-> 5-amino-6-(5-phospho-D-ribitylamino)uracil + NADP(+) | intracellular | 1.1.1.193 | SAG0746 or MetaCyc_GHVY_837_MONOMER | -
MNXR4352_i: R07280 | 5-amino-6-(D-ribitylamino)uracil + phosphate <-> 5-amino-6-(5-phospho-D-ribitylamino)uracil + H2O | intracellular | 3.1.3.- | - | -
MNXR55201_i: D-ribulose 5-phosphate formate-lyase (L-3,4-dihydroxybutan-2-one 4-phosphate-forming) | H(+) + 1-deoxy-L-glycero-tetrulose 4-phosphate + formate <-> D-ribulose 5-phosphate(2-) | intracellular | 4.1.99.12 | SAG0748 or MetaCyc_GHVY_839_MONOMER | -
MNXR54973_i: riboflavin-5-phosphate phosphohydrolase (acid optimum) | H2O + flavin mononucleotide <-> riboflavin + phosphate | intracellular | 3.1.3.-, 3.1.3.2 | SAG0635 | -
MNXR55877_i: ATP:riboflavin 5'-phosphotransferase | H(+) + flavin mononucleotide + ADP <-> riboflavin + ATP | intracellular | 2.7.1.26 | SAG0997 or MetaCyc_GHVY_1088_MONOMER | -
MNXR4584_i: 6,7-Dimethyl-8-(1-D-ribityl)lumazine:6,7-dimethyl-8-(1-D-ribityl)lumazine 2,3-butanediyltransferase | H(+) + riboflavin + 5-amino-6-(D-ribitylamino)uracil <-> H(+) + 2 6,7-dimethyl-8-(1-D-ribityl)lumazine | intracellular | 2.5.1.9 | SAG0747 or MetaCyc_GHVY_838_MONOMER | -
MNXR55878_i: 5-amino-6-(D-ribitylamino)uracil butanedionetransferase | H(+) + 6,7-dimethyl-8-(1-D-ribityl)lumazine + 2 H2O + phosphate <-> H(+) + 1-deoxy-L-glycero-tetrulose 4-phosphate + 5-amino-6-(D-ribitylamino)uracil | intracellular | 2.5.1.78, 2.5.1.9 | SAG0749 or MetaCyc_GHVY_840_MONOMER | -
MNXR57281_i: CTP:riboflavin 5'-phosphotransferase | H(+) + CDP + flavin mononucleotide <-> riboflavin + CTP(3-) | intracellular | 2.7.1.161 | SAG0997 | -